AGORA2 Streptococcus mitis SK616: Vitamin A metabolism
Organism: Streptococcus mitis SK616
4 reactions and 6 genes.

1. Retinol Dehydrogenase (All-Trans) (RDH1), EC 1.1.1.1, 1.1.1.105
   Nicotinamide adenine dinucleotide + All-trans-Retinol ⇌ proton + Nicotinamide adenine dinucleotide - reduced + All-trans-Retinal  (cytosol)
   Genes: HMPREF1045_RS09680 or HMPREF1045_RS08460 or HMPREF1045_RS04940

2. Retinol Isomerase (11-Cis) (RETI1), EC 5.2.1.7
   All-trans-Retinol ⇌ 11-cis-retinol  (cytosol)
   Genes: WP_000087893.1

3. Long-Chain-Alcohol O-Fatty-Acyltransferase (HMR_6671), EC 2.3.1.75, 2.3.1.76, 2.3.1.135
   Palmitoyl-CoA (n-C16:0CoA) + 11-cis-retinol ⇌ 11-Cis-Retinyl-Palmitate + Coenzyme A  (cytosol)
   Genes: HMPREF1045_RS09080 or WP_000451569.1

4. Acyl-CoA:retinol O-acyltransferase (RTNLAT)
   Acyl coenzyme A + All-trans-Retinol ⇌ Retinyl Ester + Coenzyme A + proton  (cytosol)
   Genes: WP_000451569.1 or HMPREF1045_RS09080

Genes: HMPREF1045_RS09080, WP_000451569.1, HMPREF1045_RS09680, HMPREF1045_RS08460, HMPREF1045_RS04940, WP_000087893.1